One subsystem of Lactobacillus buchneri DSM 20057 (Tjmoutinho/Lactobacillus), a genome-scale metabolic model of Lentilactobacillus buchneri DSM 20057: 40 reactions and 38 genes.
The model file names no subsystems; reactions are grouped by the subsystem or pathway that their identifiers have in BiGG, VMH, KEGG or MetaCyc, so a group may be only a fragment of its pathway.

reaction | equation | compartment | EC | gene rule | PMID
ATP:CMP phosphotransferase | ATP + CMP + H+ ⇌ ADP + CDP | cytosol | 2.7.4.14, 2.7.4.25 | 1423728_._3_._peg_._47 | -
2'-Deoxycytidine diphosphate:oxidized-thioredoxin 2'-oxidoreductase | CDP + trdrd → H2O + dCDP + trdox | cytosol | 1.17.4.1 | 1423728_._3_._peg_._1172 and 1423728_._3_._peg_._1173 and 1423728_._3_._peg_._1720 | -
ATP:dCMP phosphotransferase | ATP + H+ + dCMP ⇌ ADP + dCDP | cytosol | 2.7.4.14, 2.7.4.25 | 1423728_._3_._peg_._47 | -
NADPH:oxidized-thioredoxin oxidoreductase | NADPH + H+ + trdox ⇌ NADP + trdrd | cytosol | 1.6.4.5, 1.8.1.9 | 1423728_._3_._peg_._1829 or 1423728_._3_._peg_._1943 | -
2'-Deoxyuridine 5'-diphosphate:oxidized-thioredoxin 2'-oxidoreductase | UDP + trdrd → H2O + dUDP + trdox | cytosol | 1.17.4.1 | 1423728_._3_._peg_._1172 and 1423728_._3_._peg_._1173 and 1423728_._3_._peg_._1720 | -
ATP:dUMP phosphotransferase | ATP + H+ + dUMP ⇌ ADP + dUDP | cytosol | 2.7.4.4, 2.7.4.9 | 1423728_._3_._peg_._145 | -
2'-Deoxyuridine 5'-triphosphate:oxydized-thioredoxin 2'-oxidoreductase | CTP + trdrd → H2O + dCTP + trdox | cytosol | 1.17.4.2 | - | -
dCMP aminohydrolase | H2O + H+ + dCMP → NH3 + dUMP | cytosol | 3.5.4.12 | 1423728_._3_._peg_._926 | -
ATP:deoxyuridine 5'-phosphotransferase | ATP + Deoxyuridine ⇌ ADP + H+ + dUMP | cytosol | 2.7.1.21 | 1423728_._3_._peg_._658 | -
5,10-Methylenetetrahydrofolate:dUMP C-methyltransferase | 5-10-Methylenetetrahydrofolate + dUMP → dTMP + Dihydrofolate | cytosol | 2.1.1.45 | 1423728_._3_._peg_._55 | -
ATP:thymidine 5'-phosphotransferase | ATP + Thymidine ⇌ ADP + H+ + dTMP | cytosol | 2.7.1.21 | 1423728_._3_._peg_._658 | -
ATP:dTMP phosphotransferase | ATP + H+ + dTMP ⇌ ADP + dTDP | cytosol | 2.7.4.12, 2.7.4.13, 2.7.4.9 | 1423728_._3_._peg_._1181 | -
(S)-Dihydroorotate amidohydrolase | H2O + S-Dihydroorotate ⇌ H+ + N-Carbamoyl-L-aspartate | cytosol | 3.5.2.3 | 1423728_._3_._peg_._1543 | -
ITP:cytidine 5'-phosphotransferase | ITP + Cytidine ⇌ CMP + H+ + IDP | cytosol | 2.7.1.48 | 1423728_._3_._peg_._47 | -
ITP:uridine 5'-phosphotransferase | ITP + Uridine ⇌ H+ + IDP + UMP | cytosol | 2.7.1.48 | 1423728_._3_._peg_._1446 | -
GTP:uridine 5'-phosphotransferase | GTP + Uridine ⇌ GDP + H+ + UMP | cytosol | 2.7.1.48 | 1423728_._3_._peg_._1446 | -
ATP:UMP phosphotransferase | ATP + H+ + UMP ⇌ ADP + UDP | cytosol | 2.7.4.14, 2.7.4.22, 2.7.4.4 | 1423728_._3_._peg_._591 or 1423728_._3_._peg_._145 | -
ATP:uridine 5'-phosphotransferase | ATP + Uridine ⇌ ADP + H+ + UMP | cytosol | 2.7.1.48 | 1423728_._3_._peg_._1446 | -
GTP:cytidine 5'-phosphotransferase | GTP + Cytidine ⇌ GDP + CMP + H+ | cytosol | 2.7.1.-, 2.7.1.48 | 1423728_._3_._peg_._1446 | -
2',3'-Cyclic CMP 3'-nucleotidohydrolase | H2O + 2',3'-Cyclic CMP → H+ + 3'-CMP | cytosol | 3.1.4.16 | 1423728_._3_._peg_._2038 | -
2',3'-Cyclic UMP 3'-nucleotidohydrolase | H2O + 2',3'-Cyclic UMP → H+ + 3'-UMP | cytosol | 3.1.4.16 | 1423728_._3_._peg_._2038 | -
UTP:L-glutamine amido-ligase (ADP-forming) | H2O + ATP + L-Glutamine + UTP → ADP + Phosphate + L-Glutamate + CTP + 2 H+ | cytosol | 6.3.4.2 | 1423728_._3_._peg_._2300 or 1423728_._3_._peg_._1597 | -
UTP:ammonia ligase(ADP-forming) | ATP + NH3 + UTP ⇌ ADP + Phosphate + CTP + 2 H+ | cytosol | 6.3.4.2 | 1423728_._3_._peg_._2300 or 1423728_._3_._peg_._1597 | -
5-Methylcytosine aminohydrolase | H2O + H+ + 5-Methylcytosine → NH3 + Thymine | cytosol | 3.5.4.1 | 1423728_._3_._peg_._813 | -
hydrogen-carbonate:L-glutamine amido-ligase (ADP-forming, carbamate-phosphorylating) | H2O + 2 ATP + L-Glutamine + H2CO3 → 2 ADP + Phosphate + L-Glutamate + 2 H+ + Carbamoylphosphate | cytosol | 6.3.5.5 | (1423728_._3_._peg_._1545 or 1423728_._3_._peg_._92) and (1423728_._3_._peg_._1546 or 1423728_._3_._peg_._93) | -
Carbamoyl-phosphate:L-aspartate carbamoyltransferase | L-Aspartate + Carbamoylphosphate → Phosphate + H+ + N-Carbamoyl-L-aspartate | cytosol | 2.1.3.2 | 1423728_._3_._peg_._1544 or 1423728_._3_._peg_._1701 | -
ATP:cytidine 5'-phosphotransferase | ATP + Cytidine ⇌ ADP + CMP + H+ | cytosol | 2.7.1.-, 2.7.1.213, 2.7.1.48 | 1423728_._3_._peg_._1446 | -
UTP:cytidine 5'-phosphotransferase | UTP + Cytidine ⇌ UDP + CMP + H+ | cytosol | 2.7.1.48 | 1423728_._3_._peg_._1446 | -
Deoxycytidine aminohydrolase | H2O + H+ + Deoxycytidine → NH3 + Deoxyuridine | cytosol | 3.5.4.14, 3.5.4.5 | 1423728_._3_._peg_._153 | -
deoxyuridine:orthophosphate 2-deoxy-D-ribosyltransferase | Phosphate + Deoxyuridine ⇌ Uracil + deoxyribose-1-phosphate | cytosol | 2.4.2.1, 2.4.2.23, 2.4.2.3 | 1423728_._3_._peg_._560 or 1423728_._3_._peg_._558 | -
uracil hydro-lyase (adding D-ribose 5-phosphate;pseudouridine-5'-phosphate-forming) | Uracil + ribose-5-phosphate → H2O + Pseudouridine 5'-phosphate | cytosol | 3.2.-.-, 4.2.1.70 | (1423728_._3_._peg_._1743 or 1423728_._3_._peg_._90) and 1423728_._3_._peg_._41 | -
UMP:diphosphate phospho-alpha-D-ribosyltransferase | Uracil + PRPP → PPi + H+ + UMP | cytosol | 2.4.2.9 | 1423728_._3_._peg_._663 and 1423728_._3_._peg_._91 | -
Uridine:phosphate alpha-D-ribosyltransferase | Phosphate + Uridine ⇌ Uracil + Ribose 1-phosphate | cytosol | 2.4.2.2, 2.4.2.3 | 1423728_._3_._peg_._558 | -
Cytidine:orthophosphate alpha-D-ribosyltransferase | Phosphate + Cytidine ⇌ Cytosine + Ribose 1-phosphate | cytosol | 2.4.2.2 | 1423728_._3_._peg_._558 | -
Cytosine aminohydrolase | H2O + H+ + Cytosine → NH3 + Uracil | cytosol | 3.5.4.1 | 1423728_._3_._peg_._813 | -
(S)-dihydroorotate:fumarate oxidoreductase | O2 + S-Dihydroorotate → H2O2 + Orotate | cytosol | 1.3.3.1, 1.3.98.1 | 1423728_._3_._peg_._364 | -
Orotidine-5'-phosphate:diphosphate phospho-alpha-D-ribosyl-transferase | PRPP + Orotate → PPi + H+ + Orotidylic acid | cytosol | 2.4.2.10 | 1423728_._3_._peg_._363 or 1423728_._3_._peg_._351 | -
orotidine-5'-phosphate carboxy-lyase (UMP-forming) | H+ + Orotidylic acid → CO2 + UMP | cytosol | 4.1.1.23 | 1423728_._3_._peg_._362 | -
Cytidine aminohydrolase | H2O + H+ + Cytidine → NH3 + Uridine | cytosol | 3.5.4.5 | 1423728_._3_._peg_._153 | -
dUTP nucleotidohydrolase | H2O + dUTP → PPi + 2 H+ + dUMP | cytosol | 3.6.1.19, 3.6.1.23 | 1423728_._3_._peg_._1149 or 1423728_._3_._peg_._262 | -

Subsystem: Pyrimidine metabolism